One subsystem of AGORA2 Escherichia coli KTE98, a genome-scale metabolic model of Escherichia coli KTE98, version 2.01: 18 reactions and 9 genes.

1. Hydrolysis of L-alanyl-L-aspartate, EC 3.4.11.23
   L-alanyl-L-aspartate + H2O <=> L-alanine + L-aspartate  (cytosol)
   Genes: (A1WI_RS20555 or WP_001018194.1) or A1WI_RS22245 or A1WI_RS10735 or A1WI_RS09230 or A1WI_RS00160 or A1WI_RS03115 or A1WI_RS11415 or (A1WI_RS21800 or A1WI_RS03115)

2. Hydrolysis of L-alanyl-L-glutamine, EC 3.4.11.23
   L-alanyl-L-glutamine + H2O <=> L-alanine + L-glutamine  (cytosol)
   Genes: (A1WI_RS20555 or WP_001018194.1) or A1WI_RS22245 or A1WI_RS10735 or A1WI_RS09230 or A1WI_RS00160 or A1WI_RS03115 or A1WI_RS11415 or (A1WI_RS03115 or A1WI_RS21800)

3. Hydrolysis of L-alanyl-L-glutamate, EC 3.4.11.23
   L-alanyl-L-glutamate + H2O <=> L-alanine + L-glutamate  (cytosol)
   Genes: (A1WI_RS20555 or WP_001018194.1) or A1WI_RS22245 or A1WI_RS10735 or A1WI_RS09230 or A1WI_RS00160 or A1WI_RS03115 or A1WI_RS11415 or (A1WI_RS03115 or A1WI_RS21800)

4. Hydrolysis of L-alanylglycine, EC 3.4.11.23
   L-alanylglycine + H2O <=> L-alanine + Glycine  (cytosol)
   Genes: (WP_001018194.1 or A1WI_RS20555) or A1WI_RS22245 or A1WI_RS10735 or A1WI_RS09230 or A1WI_RS00160 or A1WI_RS03115 or A1WI_RS11415 or (A1WI_RS03115 or A1WI_RS21800)

5. Hydrolysis of L-alanyl-L-histidine, EC 3.4.11.23
   L-alanyl-L-histidine + H2O <=> L-alanine + L-histidine  (cytosol)
   Genes: (WP_001018194.1 or A1WI_RS20555) or A1WI_RS22245 or A1WI_RS10735 or A1WI_RS09230 or A1WI_RS00160 or A1WI_RS03115 or A1WI_RS11415 or (A1WI_RS03115 or A1WI_RS21800)

6. Hydrolysis of L-alanyl-L-leucine, EC 3.4.11.23
   L-alanyl-L-leucine + H2O <=> L-alanine + L-leucine  (cytosol)
   Genes: (A1WI_RS20555 or WP_001018194.1) or A1WI_RS22245 or A1WI_RS10735 or A1WI_RS09230 or A1WI_RS00160 or A1WI_RS03115 or A1WI_RS11415 or (A1WI_RS21800 or A1WI_RS03115)

7. Hydrolysis of L-alanyl-L-threonine, EC 3.4.11.23
   L-alanyl-L-threonine + H2O <=> L-alanine + L-threonine  (cytosol)
   Genes: (A1WI_RS20555 or WP_001018194.1) or A1WI_RS22245 or A1WI_RS10735 or A1WI_RS09230 or A1WI_RS00160 or A1WI_RS03115 or A1WI_RS11415 or (A1WI_RS21800 or A1WI_RS03115)

8. Hydrolysis of L-methionyl-L-alanine, EC 3.4.11.23
   H2O + L-methionyl-L-alanine <=> L-alanine + L-methionine  (cytosol)
   Genes: (WP_001018194.1 or A1WI_RS20555) or A1WI_RS22245 or A1WI_RS10735 or A1WI_RS09230 or A1WI_RS00160 or A1WI_RS03115 or A1WI_RS11415 or (A1WI_RS21800 or A1WI_RS03115)

9. Hydrolysis of Glycyl-L-methionine, EC 3.4.11.23
   Glycyl-L-methionine + H2O <=> Glycine + L-methionine  (cytosol)
   Genes: (A1WI_RS20555 or WP_001018194.1) or A1WI_RS22245 or A1WI_RS10735 or A1WI_RS09230 or A1WI_RS00160 or A1WI_RS03115 or A1WI_RS11415 or (A1WI_RS03115 or A1WI_RS21800)

10. Hydrolysis of Glycyl-L-asparagine, EC 3.4.11.23
   Glycyl-L-asparagine + H2O <=> L-asparagine + Glycine  (cytosol)
   Genes: (WP_001018194.1 or A1WI_RS20555) or A1WI_RS22245 or A1WI_RS10735 or A1WI_RS09230 or A1WI_RS00160 or A1WI_RS03115 or A1WI_RS11415 or (A1WI_RS03115 or A1WI_RS21800)

11. Hydrolysis of Glycyl-L-aspartate, EC 3.4.11.23
   Glycyl-L-aspartate + H2O <=> L-aspartate + Glycine  (cytosol)
   Genes: (WP_001018194.1 or A1WI_RS20555) or A1WI_RS22245 or A1WI_RS10735 or A1WI_RS09230 or A1WI_RS00160 or A1WI_RS03115 or A1WI_RS11415 or (A1WI_RS21800 or A1WI_RS03115)

12. Hydrolysis of Glycyl-L-glutamine, EC 3.4.11.23
   Glycyl-L-glutamine + H2O <=> L-glutamine + Glycine  (cytosol)
   Genes: (WP_001018194.1 or A1WI_RS20555) or A1WI_RS22245 or A1WI_RS10735 or A1WI_RS09230 or A1WI_RS00160 or A1WI_RS03115 or A1WI_RS11415 or (A1WI_RS03115 or A1WI_RS21800)

13. Hydrolysis of Glycyl-L-glutamate, EC 3.4.11.23
   Glycyl-L-glutamate + H2O <=> L-glutamate + Glycine  (cytosol)
   Genes: (WP_001018194.1 or A1WI_RS20555) or A1WI_RS22245 or A1WI_RS10735 or A1WI_RS09230 or A1WI_RS00160 or A1WI_RS03115 or A1WI_RS11415 or (A1WI_RS03115 or A1WI_RS21800)

14. Hydrolysis of Glycylleucine, EC 3.4.11.2
   Glycylleucine + H2O <=> Glycine + L-leucine  (cytosol)
   Genes: (WP_001018194.1 or A1WI_RS20555) or A1WI_RS22245 or A1WI_RS10735 or A1WI_RS09230 or A1WI_RS00160 or A1WI_RS03115 or A1WI_RS11415 or (A1WI_RS21800 or A1WI_RS03115)

15. Hydrolysis of Glycylphenylalanine, EC 3.4.11.2
   Glycylphenylalanine + H2O <=> Glycine + L-phenylalanine  (cytosol)
   Genes: (A1WI_RS20555 or WP_001018194.1) or A1WI_RS22245 or A1WI_RS10735 or A1WI_RS09230 or A1WI_RS00160 or A1WI_RS03115 or A1WI_RS11415 or (A1WI_RS03115 or A1WI_RS21800)

16. Hydrolysis of Prolylglycine, EC 3.4.13.18
   Glycylproline + H2O <=> Glycine + L-proline  (cytosol)
   Genes: (A1WI_RS20555 or WP_001018194.1) or A1WI_RS22245 or A1WI_RS10735 or A1WI_RS09230 or A1WI_RS00160 or A1WI_RS03115 or A1WI_RS11415 or (A1WI_RS21800 or A1WI_RS03115)

17. Hydrolysis of Glycyl-L-tyrosine, EC 3.4.11.23
   Glycyl-L-tyrosine + H2O <=> Glycine + L-tyrosine  (cytosol)
   Genes: (WP_001018194.1 or A1WI_RS20555) or A1WI_RS22245 or A1WI_RS10735 or A1WI_RS09230 or A1WI_RS00160 or A1WI_RS03115 or A1WI_RS11415 or (A1WI_RS03115 or A1WI_RS21800)

18. Gly-Cys aminopeptidase
   Gly-Cys + H2O => L-cysteine + Glycine  (cytosol)
   Genes: (A1WI_RS20555 or WP_001018194.1) or A1WI_RS22245 or A1WI_RS10735 or A1WI_RS09230 or A1WI_RS00160 or A1WI_RS03115 or A1WI_RS11415 or (A1WI_RS21800 or A1WI_RS03115)

Genes: A1WI_RS20555, WP_001018194.1, A1WI_RS22245, A1WI_RS10735, A1WI_RS09230, A1WI_RS00160, A1WI_RS03115, A1WI_RS11415, A1WI_RS21800

Subsystem: Peptide metabolism